One subsystem of Lachnospiraceae_bacterium_JC7_SEED_model (LuisSoares/MMinte), a genome-scale metabolic model of Lachnospiraceae bacterium JC7: 20 reactions and 26 genes.
The model file names no subsystems; reactions are grouped by the subsystem or pathway that their identifiers have in BiGG, VMH, KEGG or MetaCyc, so a group may be only a fragment of its pathway.

- Acetyl-CoA + L-Serine -> CoA + O-Acetyl-L-serine in the cytosol_0. acetyl CoA L serine O acetyltransferase (EC 2.3.1.30), encoded by fig|1165092.3.peg.662 or RefSeq.1165092.3.ALYD01000004.CDS.149979.150899.rev.
- H2S + O-Acetyl-L-serine -> Acetate + L-Cysteine in the cytosol_0. O3 acetyl L serine hydrogen sulfide 2 amino 2 carboxyethyltransferase (EC 2.5.1.47, 2.5.1.65), encoded by fig|1165092.3.peg.802.
- L-Cysteine + O-Acetyl-L-homoserine <-> Acetate + H+ + Cystathionine in the cytosol_0. O-Acetyl-L-homoserine succinate-lyase (adding cysteine) (EC 2.5.1.48), encoded by fig|1165092.3.peg.800.
- H2O + L-Cysteine -> NH3 + Pyruvate + H+ + H2S in the cytosol_0. L Cysteine hydrogen sulfide lyase deaminating pyruvate forming (EC 4.1.99.1, 4.4.1.1, 4.4.1.28), encoded by fig|1165092.3.peg.801.
- 3-Sulfolactate <-> Pyruvate + Sulfite in the cytosol_0. 3-sulfolactate bisulfite-lyase (EC 4.4.1.24), encoded by RefSeq.1165092.3.ALYD01000011.CDS.12551.12934.fwd.
- H2S + O-Succinyl-L-homoserine -> Succinate + Homocysteine in the cytosol_0. O4 succinyl L homoserine hydrogen sulfide S 3 amino 3 carboxypropyltransferase (EC 2.5.1.-, 2.5.1.48), encoded by fig|1165092.3.peg.1225 or fig|1165092.3.peg.569.
- S-Adenosyl-L-methionine + Homocysteine -> S-Adenosyl-homocysteine + L-Methionine + H+ in the cytosol_0. S-Adenosyl-L-methionine:L-homocysteine S-methyltransferase (EC 2.1.1.10), encoded by RefSeq.1165092.3.ALYD01000002.CDS.106113.108677.fwd.
- H2O + S-Adenosyl-homocysteine <-> Adenine + S-Ribosylhomocysteine in the cytosol_0. S-Adenosyl-L-homocysteine homocysteinylribohydrolase (EC 3.2.2.9), encoded by fig|1165092.3.peg.462 and fig|1165092.3.peg.462.
- H2O + 5-Methylthioadenosine <-> Adenine + 5-Methylthio-D-ribose in the cytosol_0. Methylthioadenosine methylthioribohydrolase (EC 3.2.2.16, 3.2.2.9), encoded by fig|1165092.3.peg.462 and fig|1165092.3.peg.462.
- H2O + S-Adenosyl-homocysteine <-> Homocysteine + Adenosine in the cytosol_0. S-Adenosyl-L-homocysteine hydrolase (EC 3.3.1.1), encoded by fig|1165092.3.peg.2809 or fig|1165092.3.peg.1280.
- Homocysteine + 5-Methyltetrahydrofolate <-> L-Methionine + Tetrahydrofolate in the cytosol_0. 5-Methyltetrahydrofolate:L-homocysteine S-methyltransferase (EC 2.1.1.13), encoded by fig|1165092.3.peg.310 or fig|1165092.3.peg.309 or RefSeq.1165092.3.ALYD01000002.CDS.157512.158297.rev.
- H2O + ATP + L-Methionine -> Phosphate + PPi + S-Adenosyl-L-methionine + H+ in the cytosol_0. ATP L methionine S adenosyltransferase (EC 2.5.1.6), encoded by fig|1165092.3.peg.1425 or RefSeq.1165092.3.ALYD01000012.CDS.95398.96456.fwd.
- S-Adenosyl-L-methionine + H+ -> CO2 + S-Adenosylmethioninamine in the cytosol_0. S adenosyl L methionine carboxy lyase 5 deoxy 5 adenosyl3 aminopropylmethylsulfonium forming (EC 4.1.1.50), encoded by fig|1165092.3.peg.2090.
- Putrescine + S-Adenosylmethioninamine -> H+ + 5-Methylthioadenosine + Spermidine in the cytosol_0. S-Adenosylmethioninamine:putrescine 3-aminopropyltransferase (EC 2.5.1.16), encoded by RefSeq.1165092.3.ALYD01000025.CDS.18235.19026.rev or fig|1165092.3.peg.1189 or RefSeq.1165092.3.ALYD01000010.CDS.27128.27988.rev or fig|1165092.3.peg.2087.
- H2S + O-Acetyl-L-homoserine -> Acetate + Homocysteine in the cytosol_0. O acetyl L homoserine hydrogen sulfide S 3 amino 3 carboxypropyltransferase (EC 2.5.1.49, 4.2.99.10), encoded by fig|1165092.3.peg.1225 or fig|1165092.3.peg.569.
- Acetyl-CoA + L-Homoserine -> CoA + O-Acetyl-L-homoserine in the cytosol_0. Acetyl-CoA:L-homoserine O-acetyltransferase (EC 2.3.1.31), encoded by fig|1165092.3.peg.2135.
- H2S2O3 + O-Acetyl-L-homoserine + trdrd -> Acetate + H+ + Sulfite + Homocysteine + trdox in the cytosol_0. O acetyl L homoserine acetate lyase L homocysteine forming, encoded by fig|1165092.3.peg.1225 or fig|1165092.3.peg.569.
- NAD + 3-Mercaptolactate <-> NADH + H+ + Mercaptopyruvate in the cytosol_0. 3-Mercaptolactate:NAD+ oxidoreductase (EC 1.1.1.27), encoded by fig|1165092.3.peg.931.
- Succinyl-CoA + L-Homoserine -> CoA + O-Succinyl-L-homoserine in the cytosol_0. Succinyl-CoA:L-homoserine O-succinyltransferase (EC 2.3.1.46), encoded by fig|1165092.3.peg.1424 or RefSeq.1165092.3.ALYD01000012.CDS.93806.94807.rev.
- H2O + O-Succinyl-L-homoserine -> NH3 + Succinate + H+ + 2-Oxobutyrate in the cytosol_0. O Succinyl L homoserine succinate lyase deaminating 2 oxobutanoate forming (EC 2.5.1.48, 4.3.1.-), encoded by fig|1165092.3.peg.800.

Subsystem: Cysteine and methionine metabolism